# Degradation of flavonoids - Saccharolobus islandicus LAL14/1
KEGG pathway sic00946
Organism: Saccharolobus islandicus LAL14/1 (Prokaryotes > Archaea > Thermoproteota > Saccharolobus)
Genes are placed on KEGG's reference pathway by orthology. The organism may not use every step.
Class: Metabolism > Biosynthesis of other secondary metabolites

Flavonoids are polyphenolic compounds with the C6-C3-C6 skeleton structure. Natural flavonoids, including their O-glycoside and C-glycoside forms, are synthesized as plant secondary metabolites and thus ubiquitously found in foods of plant origin. Because of the potential health benefits of dietary flavonoids, there has been much interest in characterizing the involvement of gut microbiome and identifying key metabolites and their interactions. For example, equol metabolized from soy products is known to have estrogenic activity.

## Reactions
  Rutin => Isoquercitrin. Rutin + H2O <=> Isoquercitrin + beta-L-Rhamnose (R13063, EC 3.2.1.40). Catalysed by alpha-L-rhamnosidase: SiL_2179.
  Naringin => Naringenin 7-O-beta-D-glucoside. Naringin + H2O <=> Naringenin 7-O-beta-D-glucoside + beta-L-Rhamnose (R13064, EC 3.2.1.40). Catalysed by alpha-L-rhamnosidase: SiL_2179.
